Cardiolipin Biosynthesis CL(18:2(9Z,12Z)/18:1(9Z)/16:0/18:0) (SMP0295160, PW300803)

Organism: Mus musculus
Category: Metabolite Pathway / Metabolic
Propagated by homology from PW219093

Summary:
Cardiolipin (CL) is an important component of the inner mitochondrial membrane where it constitutes about 20% of the total lipid composition. It is essential for the optimal function of numerous enzymes that are involved in mitochondrial energy metabolism (Wikipedia). Cardiolipin biosynthesis occurs mainly in the mitochondria, but there also exists an alternative synthesis route for CDP-diacylglycerol that takes place in the endoplasmic reticulum. This second route may supplement this pathway. All membrane-localized enzymes are coloured dark green in the image. First, dihydroxyacetone phosphate (or glycerone phosphate) from glycolysis is used by the cytosolic enzyme glycerol-3-phosphate dehydrogenase [NAD(+)] to synthesize sn-glycerol 3-phosphate. Second, the mitochondrial outer membrane enzyme glycerol-3-phosphate acyltransferase esterifies an acyl-group to the sn-1 position of sn-glycerol 3-phosphate to form 1-acyl-sn-glycerol 3-phosphate (lysophosphatidic acid or LPA). Third, the enzyme 1-acyl-sn-glycerol-3-phosphate acyltransferase converts LPA into phosphatidic acid (PA or 1,2-diacyl-sn-glycerol 3-phosphate) by esterifying an acyl-group to the sn-2 position of the glycerol backbone. PA is then transferred to the inner mitochondrial membrane to continue cardiolipin synthesis. Fourth, magnesium-dependent phosphatidate cytidylyltransferase catalyzes the conversion of PA into CDP-diacylglycerol. Fifth, CDP-diacylglycerol--glycerol-3-phosphate 3-phosphatidyltransferase synthesizes phosphatidylglycerophosphate (PGP). Sixth, phosphatidylglycerophosphatase and protein-tyrosine phosphatase dephosphorylates PGP to form phosphatidylglycerol (PG). Last, cardiolipin synthase catalyzes the synthesis of cardiolipin by transferring a phosphatidyl group from a second CDP-diacylglycerol to PG. It requires a divalent metal cation cofactor.

Reactions among these elements:
1. Dihydroxyacetone phosphate + NADH => Glycerol 3-phosphate + NAD; catalyst: Glycerol-3-phosphate dehydrogenase [NAD(+)], cytoplasmic (Gpd1)
2. Linoleoyl-CoA + Glycerol 3-phosphate => Coenzyme A + LysoPA(18:2(9Z,12Z)/0:0); catalyst: Glycerol-3-phosphate acyltransferase (Gpam), glycerol-3-phosphate acyltransferase
3. LysoPA(18:2(9Z,12Z)/0:0) + Oleoyl-CoA => PA(18:2(9Z,12Z)/18:1(9Z)) + Coenzyme A; catalyst: 1-Acyl-sn-glycerol-3-phosphate acyltransferase epsilon (Agpat5)
4. Cytidine triphosphate + PA(18:2(9Z,12Z)/18:1(9Z)) => Pyrophosphate + CDP-DG(18:2(9Z,12Z)/18:1(9Z)); catalyst: Phosphatidate cytidylyltransferase 2 (Cds2)
5. CDP-DG(18:2(9Z,12Z)/18:1(9Z)) + Glycerol 3-phosphate => PGP(18:2(9Z,12Z)/18:1(9Z)) + Cytidine monophosphate; catalyst: CDP-diacylglycerol--glycerol-3-phosphate 3-phosphatidyltransferase, mitochondrial (Pgs1)

Proteins:
Glycerol-3-phosphate dehydrogenase [NAD(+)], cytoplasmic (Gpd1, P13707); Glycerol-3-phosphate dehydrogenase [NAD(+)], cytoplasmic (Gpd1, Q5DTS5); 1-Acyl-sn-glycerol-3-phosphate acyltransferase epsilon (Agpat5, Q9D1E8); 1-acyl-sn-glycerol-3-phosphate acyltransferase epsilon (Agpat5, Q8CGN6); Phosphatidate cytidylyltransferase 2 (Cds2, Q99L43); Phosphatidate cytidylyltransferase 2 (Cds2, Q6NSU1); CDP-diacylglycerol--glycerol-3-phosphate 3-phosphatidyltransferase, mitochondrial (Pgs1, Q8BHF7); CDP-diacylglycerol--glycerol-3-phosphate 3-phosphatidyltransferase, mitochondrial (Pgs1, Q8R4R7); Phosphatidylglycerophosphatase and protein-tyrosine phosphatase 1 (Ptpmt1, Q66GT5); Phosphatidylglycerophosphatase and protein-tyrosine phosphatase 1 (Ptpmt1, Q9D622); Glycerol-3-phosphate acyltransferase; Cardiolipin synthase

Genes in the diagram:
Gpam, Crls1

Metabolites:
CDP-DG(16:0/18:0); CDP-DG(18:2(9Z,12Z)/18:1(9Z)); Coenzyme A; Cytidine monophosphate; Cytidine triphosphate; Dihydroxyacetone phosphate; Glycerol 3-phosphate; Hydrogen Ion; Linoleoyl-CoA; LysoPA(18:2(9Z,12Z)/0:0); NAD; NADH; Oleoyl-CoA; PA(18:2(9Z,12Z)/18:1(9Z)); PG(16:0/16:0); PGP(18:2(9Z,12Z)/18:1(9Z)); Phosphate; Pyrophosphate; Water

References:
PMID 3027100, PMID 3755721, PMID 3015943, PMID 1721057, PMID 16682971, PMID 16141072